Path2Models BMID000000140577: Xylene degradation
Organism: Muricauda ruestringensis (strain DSM 13258 / LMG 19739 / B1)
3 reactions and 2 genes.
The model assigns no subsystems; reactions are grouped by the KEGG pathway of their KEGG reaction, so a group may be only a fragment of its pathway. Arrows are two-way because the pipeline did not curate directions.

1. R05297 (MNXR55808_i), EC 4.2.1.132, 4.2.1.80
   2-Hydroxy-cis-hex-2,4-dienoate + H2O <=> 4-hydroxy-2-oxohexanoate  (intracellular)

2. R05298 (MNXR2998_i), EC 4.1.3.-, 4.1.3.39
   pyruvate + propanal <=> 4-hydroxy-2-oxohexanoate  (intracellular)
   Genes: MetaCyc_GI6V_3455_MONOMER

3. acetaldehyde:NAD+ oxidoreductase (CoA-acetylating) (MNXR353_i), EC 1.2.1.10
   H(+) + NADH(2-) + acetyl-CoA(4-) <=> CoA + acetaldehyde + NAD(+)  (intracellular)
   Genes: MetaCyc_GI6V_3232_MONOMER

Genes: MetaCyc_GI6V_3455_MONOMER, MetaCyc_GI6V_3232_MONOMER